BmicrotiRI (maureencarey/paradigm): Folate Metabolism
Organism: an organism or community that the file does not name
4 reactions and 3 genes.
The model file names no subsystems; reactions are grouped by the subsystem or pathway that their identifiers have in BiGG, VMH, KEGG or MetaCyc, so a group may be only a fragment of its pathway.

1. Glycine Cleavage System, EC 1.8.1.4, 2.1.2.10, 1.4.4.2
   Glycine + NAD+ + 5,6,7,8-Tetrahydrofolate → CO2 + 5,10-Methylenetetrahydrofolate + NADH + Ammonium  (cytosol)
   Genes: BMR1_03g04265-t32_1-p1

2. Tetrahydrofolate aminomethyltransferase, EC 2.1.2.10
   H2O + 5,10-Methenyltetrahydrofolate → 5-Formyltetrahydrofolate + H+  (cytosol)
   Genes: BMR1_02g01250-t32_1-p1

3. TetrahydrofolateL glutamate gamma ligase  ADP forming, EC 6.3.2.17
   ATP + L-Glutamate + 5,6,7,8-Tetrahydrofolate → ADP + H+ + Phosphate + Tetrahydrofolyl Glu 2  (cytosol)
   Genes: BmR1_04g09075-t32_1-p1

4. Folylpolyglutamate synthetase TM, EC 6.3.2.17
   4 ATP + 4 L-Glutamate + 5,6,7,8-Tetrahydrofolate → 4 ADP + 4 H+ + 4 Phosphate + Tetrahydrofolyl Glu 2  (cytosol)
   Genes: BmR1_04g09075-t32_1-p1

Genes: BMR1_03g04265-t32_1-p1, BMR1_02g01250-t32_1-p1, BmR1_04g09075-t32_1-p1